# Carbon fixation pathways in prokaryotes - Ralstonia solanacearum Po82
KEGG pathway rsn00720
Organism: Ralstonia solanacearum Po82 (Prokaryotes > Bacteria > Betaproteobacteria > Ralstonia)
Projected from a reference pathway through KEGG orthologs, so not all of it need apply to this organism.
Class: Metabolism > Energy metabolism

[Phosphate acetyltransferase-acetate kinase pathway, acetyl-CoA => acetate (module M00579, complete in this genome)]
1) Acetyl-CoA <=> Acetyl phosphate. Acetyl-CoA + Orthophosphate <=> CoA + Acetyl phosphate (R00230, EC 2.3.1.8). Catalysed by phosphate acetyltransferase: maeB (RSPO_m01225).
2) Acetyl phosphate <=> Acetate. ATP + Acetate <=> ADP + Acetyl phosphate (R00315, EC 2.7.2.1). Catalysed by acetate kinase: ackA (RSPO_m01226).

[Reductive citrate cycle (Arnon-Buchanan cycle) (module M00173, partly present)]
1) Acetyl-CoA => Pyruvate. Reaction R01196 or R10866. No gene is listed for this step.
2) Pyruvate => Phosphoenolpyruvate. ATP + Pyruvate + H2O <=> AMP + Phosphoenolpyruvate + Orthophosphate (R00199, EC 2.7.9.2). Catalysed by pyruvate, water dikinase: ppsA (RSPO_c01928).
3) Phosphoenolpyruvate => Oxaloacetate. Orthophosphate + Oxaloacetate <=> H2O + Phosphoenolpyruvate + CO2 (R00345, EC 4.1.1.31). Catalysed by phosphoenolpyruvate carboxylase: ppc (RSPO_c01097).
4) Oxaloacetate => (S)-Malate. (S)-Malate + NAD+ <=> Oxaloacetate + NADH + H+ (R00342, EC 1.1.1.37). Catalysed by malate dehydrogenase: mdh (RSPO_c01440).
5) (S)-Malate <=> Fumarate. (S)-Malate <=> Fumarate + H2O (R01082, EC 4.2.1.2). Catalysed by fumarate hydratase, class I: fumA (RSPO_c01484); fumarate hydratase, class II: fumC (RSPO_m00715).
6) Fumarate <=> Succinate. Quinone + Succinate <=> Hydroquinone + Fumarate (R02164, EC 1.3.5.1). Catalysed by succinate dehydrogenase flavoprotein subunit: sdhA (RSPO_c01444); succinate dehydrogenase iron-sulfur subunit: sdhB (RSPO_c01445); succinate dehydrogenase cytochrome b subunit: sdhC (RSPO_c01442); succinate dehydrogenase membrane anchor subunit: sdhD (RSPO_c01443).
7) Succinate => Succinyl-CoA. ATP + Succinate + CoA <=> ADP + Orthophosphate + Succinyl-CoA (R00405, EC 6.2.1.5). Catalysed by succinyl-CoA synthetase alpha subunit: sucD (RSPO_c02825); succinyl-CoA synthetase beta subunit: sucC (RSPO_c02826).
8) Succinyl-CoA => 2-Oxoglutarate. Reaction R01197. No gene is listed for this step.
9) 2-Oxoglutarate => Isocitrate. Isocitrate + NADP+ <=> 2-Oxoglutarate + CO2 + NADPH + H+ (R00267, EC 1.1.1.42). Catalysed by isocitrate dehydrogenase: icd (RSPO_c00965).
10) Isocitrate => cis-Aconitate. Isocitrate <=> cis-Aconitate + H2O (R01900, EC 4.2.1.3). Catalysed by aconitate hydratase: acnA3 (RSPO_m00179), acnA1 (RSPO_c01433).
11) cis-Aconitate => Citrate. Citrate <=> cis-Aconitate + H2O (R01325, EC 4.2.1.3). Catalysed by aconitate hydratase: acnA3, acnA1.
12) Citrate => (3S)-Citryl-CoA. Reaction R01322. No gene is listed for this step.
13) (3S)-Citryl-CoA => Oxaloacetate + Acetyl-CoA. Reaction R00354. No gene is listed for this step.

[Further reactions]
  Acetyl-CoA => Malonyl-CoA. ATP + Acetyl-CoA + HCO3- <=> ADP + Orthophosphate + Malonyl-CoA (R00742, EC 6.4.1.2). Catalysed by acetyl-CoA carboxylase, biotin carboxylase subunit: accC (RSPO_c00721); acetyl-CoA carboxylase carboxyl transferase subunit alpha: accA (RSPO_c02202); acetyl-CoA carboxylase carboxyl transferase subunit beta: accD (RSPO_c01460); acetyl-CoA carboxylase biotin carboxyl carrier protein: accB (RSPO_c00722).
  Acetoacetyl-CoA => Acetyl-CoA. 2 Acetyl-CoA <=> CoA + Acetoacetyl-CoA (R00238, EC 2.3.1.9). Catalysed by acetyl-CoA C-acetyltransferase: fadA (RSPO_c01797), RSPO_c01719, atoB (RSPO_c03130), phaA (RSPO_c01713).
  10-Formyltetrahydrofolate => 5,10-Methenyltetrahydrofolate. 5,10-Methenyltetrahydrofolate + H2O <=> 10-Formyltetrahydrofolate + H+ (R01655, EC 3.5.4.9). Catalysed by methylenetetrahydrofolate dehydrogenase (NADP+) / methenyltetrahydrofolate cyclohydrolase: folD (RSPO_c01673).
  5,10-Methenyltetrahydrofolate => 5,10-Methylenetetrahydrofolate. 5,10-Methylenetetrahydrofolate + NADP+ <=> 5,10-Methenyltetrahydrofolate + NADPH (R01220, EC 1.5.1.5). Catalysed by methylenetetrahydrofolate dehydrogenase (NADP+) / methenyltetrahydrofolate cyclohydrolase: folD.
  5,10-Methylenetetrahydrofolate => 5-Methyltetrahydrofolate. 5-Methyltetrahydrofolate + NAD+ <=> 5,10-Methylenetetrahydrofolate + NADH + H+ (R07168, EC 1.5.1.54). Catalysed by methylenetetrahydrofolate reductase (NADH): metF (RSPO_c03266).
  Acetate => Acetyl-CoA. ATP + Acetate + CoA <=> AMP + Diphosphate + Acetyl-CoA (R00235, EC 6.2.1.1). Catalysed by acetyl-CoA synthetase: acsA (RSPO_c01487), acsA (RSPO_m00993), RSPO_m00730.

[Modules complete in this genome]
  Phosphate acetyltransferase-acetate kinase pathway, acetyl-CoA => acetate (M00579)
